# Carbon metabolism - Candidatus Borrelia rubricentralis P9F1
KEGG pathway brur01200
Organism: Candidatus Borrelia rubricentralis P9F1 (Prokaryotes > Bacteria > Spirochaetota > Spirochaetales)
Projected from a reference pathway through KEGG orthologs, so not all of it need apply to this organism.
Only part of this genome's gene assignments is listed here.
Class: Pathway map

[Pentose phosphate pathway, oxidative phase, glucose-6P => ribulose-5P (module M00006, partly present)]
1. beta-D-Glucose 6-phosphate => D-Glucono-1,5-lactone 6-phosphate. Reaction R02736 or R10907.
2. D-Glucono-1,5-lactone 6-phosphate => 6-Phospho-D-gluconate. Reaction R02035.
3. 6-Phospho-D-gluconate => D-Ribulose 5-phosphate. 6-Phospho-D-gluconate + NADP+ <=> D-Ribulose 5-phosphate + CO2 + NADPH + H+ (R01528, EC 1.1.1.44). Catalysed by 6-phosphogluconate dehydrogenase: gnd (QYZ68_02880). Alternatively: 6-Phospho-D-gluconate + NAD+ <=> D-Ribulose 5-phosphate + CO2 + NADH + H+ (R10221, EC 1.1.1.343). Catalysed by 6-phosphogluconate dehydrogenase: gnd.

[Further reactions]
- 3-Phospho-D-glycerate <=> 2-Phospho-D-glycerate. 2-Phospho-D-glycerate <=> 3-Phospho-D-glycerate (R01518, EC 5.4.2.11). Catalysed by 2,3-bisphosphoglycerate-dependent phosphoglycerate mutase: gpmA (QYZ68_03385).
- Phosphoenolpyruvate => Pyruvate. ATP + Pyruvate <=> ADP + Phosphoenolpyruvate (R00200, EC 2.7.1.40). Catalysed by pyruvate kinase: pyk (QYZ68_01755).
